One subsystem of sinusoidal_flow_Nc100_v3 (jingyayeah/multiscale-galactose), a genome-scale metabolic model of an organism or community that the file does not name: 802 reactions (part 3 of 3).
The model file names no subsystems; reactions are grouped by the subsystem or pathway that their identifiers have in BiGG, VMH, KEGG or MetaCyc, so a group may be only a fragment of its pathway.

529. [S92 <-> D92] diffusion P
   [S92] product P [[S92] sinusoid] ⇌ [D92] product P [[D92] disse]

530. [D91 <-> D92] diffusion P
   [D91] product P [[D91] disse] ⇌ [D92] product P [[D92] disse]

531. [S90 <-> S91] diffusion P
   [S90] product P [[S90] sinusoid] ⇌ [S91] product P [[S91] sinusoid]

532. [S91 <-> D91] diffusion P
   [S91] product P [[S91] sinusoid] ⇌ [D91] product P [[D91] disse]

533. [D90 <-> D91] diffusion P
   [D90] product P [[D90] disse] ⇌ [D91] product P [[D91] disse]

534. [S89 <-> S90] diffusion P
   [S89] product P [[S89] sinusoid] ⇌ [S90] product P [[S90] sinusoid]

535. [S90 <-> D90] diffusion P
   [S90] product P [[S90] sinusoid] ⇌ [D90] product P [[D90] disse]

536. [D89 <-> D90] diffusion P
   [D89] product P [[D89] disse] ⇌ [D90] product P [[D90] disse]

537. [S88 <-> S89] diffusion P
   [S88] product P [[S88] sinusoid] ⇌ [S89] product P [[S89] sinusoid]

538. [S89 <-> D89] diffusion P
   [S89] product P [[S89] sinusoid] ⇌ [D89] product P [[D89] disse]

539. [D88 <-> D89] diffusion P
   [D88] product P [[D88] disse] ⇌ [D89] product P [[D89] disse]

540. [S87 <-> S88] diffusion P
   [S87] product P [[S87] sinusoid] ⇌ [S88] product P [[S88] sinusoid]

541. [S88 <-> D88] diffusion P
   [S88] product P [[S88] sinusoid] ⇌ [D88] product P [[D88] disse]

542. [D87 <-> D88] diffusion P
   [D87] product P [[D87] disse] ⇌ [D88] product P [[D88] disse]

543. [S86 <-> S87] diffusion P
   [S86] product P [[S86] sinusoid] ⇌ [S87] product P [[S87] sinusoid]

544. [S87 <-> D87] diffusion P
   [S87] product P [[S87] sinusoid] ⇌ [D87] product P [[D87] disse]

545. [D86 <-> D87] diffusion P
   [D86] product P [[D86] disse] ⇌ [D87] product P [[D87] disse]

546. [S85 <-> S86] diffusion P
   [S85] product P [[S85] sinusoid] ⇌ [S86] product P [[S86] sinusoid]

547. [S86 <-> D86] diffusion P
   [S86] product P [[S86] sinusoid] ⇌ [D86] product P [[D86] disse]

548. [D85 <-> D86] diffusion P
   [D85] product P [[D85] disse] ⇌ [D86] product P [[D86] disse]

549. [S84 <-> S85] diffusion P
   [S84] product P [[S84] sinusoid] ⇌ [S85] product P [[S85] sinusoid]

550. [S85 <-> D85] diffusion P
   [S85] product P [[S85] sinusoid] ⇌ [D85] product P [[D85] disse]

551. [D84 <-> D85] diffusion P
   [D84] product P [[D84] disse] ⇌ [D85] product P [[D85] disse]

552. [S83 <-> S84] diffusion P
   [S83] product P [[S83] sinusoid] ⇌ [S84] product P [[S84] sinusoid]

553. [S84 <-> D84] diffusion P
   [S84] product P [[S84] sinusoid] ⇌ [D84] product P [[D84] disse]

554. [D83 <-> D84] diffusion P
   [D83] product P [[D83] disse] ⇌ [D84] product P [[D84] disse]

555. [S82 <-> S83] diffusion P
   [S82] product P [[S82] sinusoid] ⇌ [S83] product P [[S83] sinusoid]

556. [S83 <-> D83] diffusion P
   [S83] product P [[S83] sinusoid] ⇌ [D83] product P [[D83] disse]

557. [D82 <-> D83] diffusion P
   [D82] product P [[D82] disse] ⇌ [D83] product P [[D83] disse]

558. [S81 <-> S82] diffusion P
   [S81] product P [[S81] sinusoid] ⇌ [S82] product P [[S82] sinusoid]

559. [S82 <-> D82] diffusion P
   [S82] product P [[S82] sinusoid] ⇌ [D82] product P [[D82] disse]

560. [D81 <-> D82] diffusion P
   [D81] product P [[D81] disse] ⇌ [D82] product P [[D82] disse]

561. [S80 <-> S81] diffusion P
   [S80] product P [[S80] sinusoid] ⇌ [S81] product P [[S81] sinusoid]

562. [S81 <-> D81] diffusion P
   [S81] product P [[S81] sinusoid] ⇌ [D81] product P [[D81] disse]

563. [D80 <-> D81] diffusion P
   [D80] product P [[D80] disse] ⇌ [D81] product P [[D81] disse]

564. [S79 <-> S80] diffusion P
   [S79] product P [[S79] sinusoid] ⇌ [S80] product P [[S80] sinusoid]

565. [S80 <-> D80] diffusion P
   [S80] product P [[S80] sinusoid] ⇌ [D80] product P [[D80] disse]

566. [D79 <-> D80] diffusion P
   [D79] product P [[D79] disse] ⇌ [D80] product P [[D80] disse]

567. [S78 <-> S79] diffusion P
   [S78] product P [[S78] sinusoid] ⇌ [S79] product P [[S79] sinusoid]

568. [S79 <-> D79] diffusion P
   [S79] product P [[S79] sinusoid] ⇌ [D79] product P [[D79] disse]

569. [D78 <-> D79] diffusion P
   [D78] product P [[D78] disse] ⇌ [D79] product P [[D79] disse]

570. [S77 <-> S78] diffusion P
   [S77] product P [[S77] sinusoid] ⇌ [S78] product P [[S78] sinusoid]

571. [S78 <-> D78] diffusion P
   [S78] product P [[S78] sinusoid] ⇌ [D78] product P [[D78] disse]

572. [D77 <-> D78] diffusion P
   [D77] product P [[D77] disse] ⇌ [D78] product P [[D78] disse]

573. [S76 <-> S77] diffusion P
   [S76] product P [[S76] sinusoid] ⇌ [S77] product P [[S77] sinusoid]

574. [S77 <-> D77] diffusion P
   [S77] product P [[S77] sinusoid] ⇌ [D77] product P [[D77] disse]

575. [D76 <-> D77] diffusion P
   [D76] product P [[D76] disse] ⇌ [D77] product P [[D77] disse]

576. [S75 <-> S76] diffusion P
   [S75] product P [[S75] sinusoid] ⇌ [S76] product P [[S76] sinusoid]

577. [S76 <-> D76] diffusion P
   [S76] product P [[S76] sinusoid] ⇌ [D76] product P [[D76] disse]

578. [D75 <-> D76] diffusion P
   [D75] product P [[D75] disse] ⇌ [D76] product P [[D76] disse]

579. [S74 <-> S75] diffusion P
   [S74] product P [[S74] sinusoid] ⇌ [S75] product P [[S75] sinusoid]

580. [S75 <-> D75] diffusion P
   [S75] product P [[S75] sinusoid] ⇌ [D75] product P [[D75] disse]

581. [D74 <-> D75] diffusion P
   [D74] product P [[D74] disse] ⇌ [D75] product P [[D75] disse]

582. [S73 <-> S74] diffusion P
   [S73] product P [[S73] sinusoid] ⇌ [S74] product P [[S74] sinusoid]

583. [S74 <-> D74] diffusion P
   [S74] product P [[S74] sinusoid] ⇌ [D74] product P [[D74] disse]

584. [D73 <-> D74] diffusion P
   [D73] product P [[D73] disse] ⇌ [D74] product P [[D74] disse]

585. [S72 <-> S73] diffusion P
   [S72] product P [[S72] sinusoid] ⇌ [S73] product P [[S73] sinusoid]

586. [S73 <-> D73] diffusion P
   [S73] product P [[S73] sinusoid] ⇌ [D73] product P [[D73] disse]

587. [D72 <-> D73] diffusion P
   [D72] product P [[D72] disse] ⇌ [D73] product P [[D73] disse]

588. [S71 <-> S72] diffusion P
   [S71] product P [[S71] sinusoid] ⇌ [S72] product P [[S72] sinusoid]

589. [S72 <-> D72] diffusion P
   [S72] product P [[S72] sinusoid] ⇌ [D72] product P [[D72] disse]

590. [D71 <-> D72] diffusion P
   [D71] product P [[D71] disse] ⇌ [D72] product P [[D72] disse]

591. [S70 <-> S71] diffusion P
   [S70] product P [[S70] sinusoid] ⇌ [S71] product P [[S71] sinusoid]

592. [S71 <-> D71] diffusion P
   [S71] product P [[S71] sinusoid] ⇌ [D71] product P [[D71] disse]

593. [D70 <-> D71] diffusion P
   [D70] product P [[D70] disse] ⇌ [D71] product P [[D71] disse]

594. [S69 <-> S70] diffusion P
   [S69] product P [[S69] sinusoid] ⇌ [S70] product P [[S70] sinusoid]

595. [S70 <-> D70] diffusion P
   [S70] product P [[S70] sinusoid] ⇌ [D70] product P [[D70] disse]

596. [D69 <-> D70] diffusion P
   [D69] product P [[D69] disse] ⇌ [D70] product P [[D70] disse]

597. [S68 <-> S69] diffusion P
   [S68] product P [[S68] sinusoid] ⇌ [S69] product P [[S69] sinusoid]

598. [S69 <-> D69] diffusion P
   [S69] product P [[S69] sinusoid] ⇌ [D69] product P [[D69] disse]

599. [D68 <-> D69] diffusion P
   [D68] product P [[D68] disse] ⇌ [D69] product P [[D69] disse]

600. [S67 <-> S68] diffusion P
   [S67] product P [[S67] sinusoid] ⇌ [S68] product P [[S68] sinusoid]

601. [S68 <-> D68] diffusion P
   [S68] product P [[S68] sinusoid] ⇌ [D68] product P [[D68] disse]

602. [D67 <-> D68] diffusion P
   [D67] product P [[D67] disse] ⇌ [D68] product P [[D68] disse]

603. [S66 <-> S67] diffusion P
   [S66] product P [[S66] sinusoid] ⇌ [S67] product P [[S67] sinusoid]

604. [S67 <-> D67] diffusion P
   [S67] product P [[S67] sinusoid] ⇌ [D67] product P [[D67] disse]

605. [D66 <-> D67] diffusion P
   [D66] product P [[D66] disse] ⇌ [D67] product P [[D67] disse]

606. [S65 <-> S66] diffusion P
   [S65] product P [[S65] sinusoid] ⇌ [S66] product P [[S66] sinusoid]

607. [S66 <-> D66] diffusion P
   [S66] product P [[S66] sinusoid] ⇌ [D66] product P [[D66] disse]

608. [D65 <-> D66] diffusion P
   [D65] product P [[D65] disse] ⇌ [D66] product P [[D66] disse]

609. [S64 <-> S65] diffusion P
   [S64] product P [[S64] sinusoid] ⇌ [S65] product P [[S65] sinusoid]

610. [S65 <-> D65] diffusion P
   [S65] product P [[S65] sinusoid] ⇌ [D65] product P [[D65] disse]

611. [D64 <-> D65] diffusion P
   [D64] product P [[D64] disse] ⇌ [D65] product P [[D65] disse]

612. [S63 <-> S64] diffusion P
   [S63] product P [[S63] sinusoid] ⇌ [S64] product P [[S64] sinusoid]

613. [S64 <-> D64] diffusion P
   [S64] product P [[S64] sinusoid] ⇌ [D64] product P [[D64] disse]

614. [D63 <-> D64] diffusion P
   [D63] product P [[D63] disse] ⇌ [D64] product P [[D64] disse]

615. [S62 <-> S63] diffusion P
   [S62] product P [[S62] sinusoid] ⇌ [S63] product P [[S63] sinusoid]

616. [S63 <-> D63] diffusion P
   [S63] product P [[S63] sinusoid] ⇌ [D63] product P [[D63] disse]

617. [D62 <-> D63] diffusion P
   [D62] product P [[D62] disse] ⇌ [D63] product P [[D63] disse]

618. [S61 <-> S62] diffusion P
   [S61] product P [[S61] sinusoid] ⇌ [S62] product P [[S62] sinusoid]

619. [S62 <-> D62] diffusion P
   [S62] product P [[S62] sinusoid] ⇌ [D62] product P [[D62] disse]

620. [D61 <-> D62] diffusion P
   [D61] product P [[D61] disse] ⇌ [D62] product P [[D62] disse]

621. [S60 <-> S61] diffusion P
   [S60] product P [[S60] sinusoid] ⇌ [S61] product P [[S61] sinusoid]

622. [S61 <-> D61] diffusion P
   [S61] product P [[S61] sinusoid] ⇌ [D61] product P [[D61] disse]

623. [D60 <-> D61] diffusion P
   [D60] product P [[D60] disse] ⇌ [D61] product P [[D61] disse]

624. [S59 <-> S60] diffusion P
   [S59] product P [[S59] sinusoid] ⇌ [S60] product P [[S60] sinusoid]

625. [S60 <-> D60] diffusion P
   [S60] product P [[S60] sinusoid] ⇌ [D60] product P [[D60] disse]

626. [D59 <-> D60] diffusion P
   [D59] product P [[D59] disse] ⇌ [D60] product P [[D60] disse]

627. [S58 <-> S59] diffusion P
   [S58] product P [[S58] sinusoid] ⇌ [S59] product P [[S59] sinusoid]

628. [S59 <-> D59] diffusion P
   [S59] product P [[S59] sinusoid] ⇌ [D59] product P [[D59] disse]

629. [D58 <-> D59] diffusion P
   [D58] product P [[D58] disse] ⇌ [D59] product P [[D59] disse]

630. [S57 <-> S58] diffusion P
   [S57] product P [[S57] sinusoid] ⇌ [S58] product P [[S58] sinusoid]

631. [S58 <-> D58] diffusion P
   [S58] product P [[S58] sinusoid] ⇌ [D58] product P [[D58] disse]

632. [D57 <-> D58] diffusion P
   [D57] product P [[D57] disse] ⇌ [D58] product P [[D58] disse]

633. [S56 <-> S57] diffusion P
   [S56] product P [[S56] sinusoid] ⇌ [S57] product P [[S57] sinusoid]

634. [S57 <-> D57] diffusion P
   [S57] product P [[S57] sinusoid] ⇌ [D57] product P [[D57] disse]

635. [D56 <-> D57] diffusion P
   [D56] product P [[D56] disse] ⇌ [D57] product P [[D57] disse]

636. [S55 <-> S56] diffusion P
   [S55] product P [[S55] sinusoid] ⇌ [S56] product P [[S56] sinusoid]

637. [S56 <-> D56] diffusion P
   [S56] product P [[S56] sinusoid] ⇌ [D56] product P [[D56] disse]

638. [D55 <-> D56] diffusion P
   [D55] product P [[D55] disse] ⇌ [D56] product P [[D56] disse]

639. [S54 <-> S55] diffusion P
   [S54] product P [[S54] sinusoid] ⇌ [S55] product P [[S55] sinusoid]

640. [S55 <-> D55] diffusion P
   [S55] product P [[S55] sinusoid] ⇌ [D55] product P [[D55] disse]

641. [D54 <-> D55] diffusion P
   [D54] product P [[D54] disse] ⇌ [D55] product P [[D55] disse]

642. [S53 <-> S54] diffusion P
   [S53] product P [[S53] sinusoid] ⇌ [S54] product P [[S54] sinusoid]

643. [S54 <-> D54] diffusion P
   [S54] product P [[S54] sinusoid] ⇌ [D54] product P [[D54] disse]

644. [D53 <-> D54] diffusion P
   [D53] product P [[D53] disse] ⇌ [D54] product P [[D54] disse]

645. [S52 <-> S53] diffusion P
   [S52] product P [[S52] sinusoid] ⇌ [S53] product P [[S53] sinusoid]

646. [S53 <-> D53] diffusion P
   [S53] product P [[S53] sinusoid] ⇌ [D53] product P [[D53] disse]

647. [D52 <-> D53] diffusion P
   [D52] product P [[D52] disse] ⇌ [D53] product P [[D53] disse]

648. [S51 <-> S52] diffusion P
   [S51] product P [[S51] sinusoid] ⇌ [S52] product P [[S52] sinusoid]

649. [S52 <-> D52] diffusion P
   [S52] product P [[S52] sinusoid] ⇌ [D52] product P [[D52] disse]

650. [D51 <-> D52] diffusion P
   [D51] product P [[D51] disse] ⇌ [D52] product P [[D52] disse]

651. [S50 <-> S51] diffusion P
   [S50] product P [[S50] sinusoid] ⇌ [S51] product P [[S51] sinusoid]

652. [S51 <-> D51] diffusion P
   [S51] product P [[S51] sinusoid] ⇌ [D51] product P [[D51] disse]

653. [D50 <-> D51] diffusion P
   [D50] product P [[D50] disse] ⇌ [D51] product P [[D51] disse]

654. [S49 <-> S50] diffusion P
   [S49] product P [[S49] sinusoid] ⇌ [S50] product P [[S50] sinusoid]

655. [S50 <-> D50] diffusion P
   [S50] product P [[S50] sinusoid] ⇌ [D50] product P [[D50] disse]

656. [D49 <-> D50] diffusion P
   [D49] product P [[D49] disse] ⇌ [D50] product P [[D50] disse]

657. [S48 <-> S49] diffusion P
   [S48] product P [[S48] sinusoid] ⇌ [S49] product P [[S49] sinusoid]

658. [S49 <-> D49] diffusion P
   [S49] product P [[S49] sinusoid] ⇌ [D49] product P [[D49] disse]

659. [D48 <-> D49] diffusion P
   [D48] product P [[D48] disse] ⇌ [D49] product P [[D49] disse]

660. [S47 <-> S48] diffusion P
   [S47] product P [[S47] sinusoid] ⇌ [S48] product P [[S48] sinusoid]

661. [S48 <-> D48] diffusion P
   [S48] product P [[S48] sinusoid] ⇌ [D48] product P [[D48] disse]

662. [D47 <-> D48] diffusion P
   [D47] product P [[D47] disse] ⇌ [D48] product P [[D48] disse]

663. [S46 <-> S47] diffusion P
   [S46] product P [[S46] sinusoid] ⇌ [S47] product P [[S47] sinusoid]

664. [S47 <-> D47] diffusion P
   [S47] product P [[S47] sinusoid] ⇌ [D47] product P [[D47] disse]

665. [D46 <-> D47] diffusion P
   [D46] product P [[D46] disse] ⇌ [D47] product P [[D47] disse]

666. [S45 <-> S46] diffusion P
   [S45] product P [[S45] sinusoid] ⇌ [S46] product P [[S46] sinusoid]

667. [S46 <-> D46] diffusion P
   [S46] product P [[S46] sinusoid] ⇌ [D46] product P [[D46] disse]

668. [D45 <-> D46] diffusion P
   [D45] product P [[D45] disse] ⇌ [D46] product P [[D46] disse]

669. [S44 <-> S45] diffusion P
   [S44] product P [[S44] sinusoid] ⇌ [S45] product P [[S45] sinusoid]

670. [S45 <-> D45] diffusion P
   [S45] product P [[S45] sinusoid] ⇌ [D45] product P [[D45] disse]

671. [D44 <-> D45] diffusion P
   [D44] product P [[D44] disse] ⇌ [D45] product P [[D45] disse]

672. [S43 <-> S44] diffusion P
   [S43] product P [[S43] sinusoid] ⇌ [S44] product P [[S44] sinusoid]

673. [S44 <-> D44] diffusion P
   [S44] product P [[S44] sinusoid] ⇌ [D44] product P [[D44] disse]

674. [D43 <-> D44] diffusion P
   [D43] product P [[D43] disse] ⇌ [D44] product P [[D44] disse]

675. [S42 <-> S43] diffusion P
   [S42] product P [[S42] sinusoid] ⇌ [S43] product P [[S43] sinusoid]

676. [S43 <-> D43] diffusion P
   [S43] product P [[S43] sinusoid] ⇌ [D43] product P [[D43] disse]

677. [D42 <-> D43] diffusion P
   [D42] product P [[D42] disse] ⇌ [D43] product P [[D43] disse]

678. [S41 <-> S42] diffusion P
   [S41] product P [[S41] sinusoid] ⇌ [S42] product P [[S42] sinusoid]

679. [S42 <-> D42] diffusion P
   [S42] product P [[S42] sinusoid] ⇌ [D42] product P [[D42] disse]

680. [D41 <-> D42] diffusion P
   [D41] product P [[D41] disse] ⇌ [D42] product P [[D42] disse]

681. [S40 <-> S41] diffusion P
   [S40] product P [[S40] sinusoid] ⇌ [S41] product P [[S41] sinusoid]

682. [S41 <-> D41] diffusion P
   [S41] product P [[S41] sinusoid] ⇌ [D41] product P [[D41] disse]

683. [D40 <-> D41] diffusion P
   [D40] product P [[D40] disse] ⇌ [D41] product P [[D41] disse]

684. [S39 <-> S40] diffusion P
   [S39] product P [[S39] sinusoid] ⇌ [S40] product P [[S40] sinusoid]

685. [S40 <-> D40] diffusion P
   [S40] product P [[S40] sinusoid] ⇌ [D40] product P [[D40] disse]

686. [D39 <-> D40] diffusion P
   [D39] product P [[D39] disse] ⇌ [D40] product P [[D40] disse]

687. [S38 <-> S39] diffusion P
   [S38] product P [[S38] sinusoid] ⇌ [S39] product P [[S39] sinusoid]

688. [S39 <-> D39] diffusion P
   [S39] product P [[S39] sinusoid] ⇌ [D39] product P [[D39] disse]

689. [D38 <-> D39] diffusion P
   [D38] product P [[D38] disse] ⇌ [D39] product P [[D39] disse]

690. [S37 <-> S38] diffusion P
   [S37] product P [[S37] sinusoid] ⇌ [S38] product P [[S38] sinusoid]

691. [S38 <-> D38] diffusion P
   [S38] product P [[S38] sinusoid] ⇌ [D38] product P [[D38] disse]

692. [D37 <-> D38] diffusion P
   [D37] product P [[D37] disse] ⇌ [D38] product P [[D38] disse]

693. [S36 <-> S37] diffusion P
   [S36] product P [[S36] sinusoid] ⇌ [S37] product P [[S37] sinusoid]

694. [S37 <-> D37] diffusion P
   [S37] product P [[S37] sinusoid] ⇌ [D37] product P [[D37] disse]

695. [D36 <-> D37] diffusion P
   [D36] product P [[D36] disse] ⇌ [D37] product P [[D37] disse]

696. [S35 <-> S36] diffusion P
   [S35] product P [[S35] sinusoid] ⇌ [S36] product P [[S36] sinusoid]

697. [S36 <-> D36] diffusion P
   [S36] product P [[S36] sinusoid] ⇌ [D36] product P [[D36] disse]

698. [D35 <-> D36] diffusion P
   [D35] product P [[D35] disse] ⇌ [D36] product P [[D36] disse]

699. [S34 <-> S35] diffusion P
   [S34] product P [[S34] sinusoid] ⇌ [S35] product P [[S35] sinusoid]

700. [S35 <-> D35] diffusion P
   [S35] product P [[S35] sinusoid] ⇌ [D35] product P [[D35] disse]

701. [D34 <-> D35] diffusion P
   [D34] product P [[D34] disse] ⇌ [D35] product P [[D35] disse]

702. [S33 <-> S34] diffusion P
   [S33] product P [[S33] sinusoid] ⇌ [S34] product P [[S34] sinusoid]

703. [S34 <-> D34] diffusion P
   [S34] product P [[S34] sinusoid] ⇌ [D34] product P [[D34] disse]

704. [D33 <-> D34] diffusion P
   [D33] product P [[D33] disse] ⇌ [D34] product P [[D34] disse]

705. [S32 <-> S33] diffusion P
   [S32] product P [[S32] sinusoid] ⇌ [S33] product P [[S33] sinusoid]

706. [S33 <-> D33] diffusion P
   [S33] product P [[S33] sinusoid] ⇌ [D33] product P [[D33] disse]

707. [D32 <-> D33] diffusion P
   [D32] product P [[D32] disse] ⇌ [D33] product P [[D33] disse]

708. [S31 <-> S32] diffusion P
   [S31] product P [[S31] sinusoid] ⇌ [S32] product P [[S32] sinusoid]

709. [S32 <-> D32] diffusion P
   [S32] product P [[S32] sinusoid] ⇌ [D32] product P [[D32] disse]

710. [D31 <-> D32] diffusion P
   [D31] product P [[D31] disse] ⇌ [D32] product P [[D32] disse]

711. [S30 <-> S31] diffusion P
   [S30] product P [[S30] sinusoid] ⇌ [S31] product P [[S31] sinusoid]

712. [S31 <-> D31] diffusion P
   [S31] product P [[S31] sinusoid] ⇌ [D31] product P [[D31] disse]

713. [D30 <-> D31] diffusion P
   [D30] product P [[D30] disse] ⇌ [D31] product P [[D31] disse]

714. [S29 <-> S30] diffusion P
   [S29] product P [[S29] sinusoid] ⇌ [S30] product P [[S30] sinusoid]

715. [S30 <-> D30] diffusion P
   [S30] product P [[S30] sinusoid] ⇌ [D30] product P [[D30] disse]

716. [D29 <-> D30] diffusion P
   [D29] product P [[D29] disse] ⇌ [D30] product P [[D30] disse]

717. [S28 <-> S29] diffusion P
   [S28] product P [[S28] sinusoid] ⇌ [S29] product P [[S29] sinusoid]

718. [S29 <-> D29] diffusion P
   [S29] product P [[S29] sinusoid] ⇌ [D29] product P [[D29] disse]

719. [D28 <-> D29] diffusion P
   [D28] product P [[D28] disse] ⇌ [D29] product P [[D29] disse]

720. [S27 <-> S28] diffusion P
   [S27] product P [[S27] sinusoid] ⇌ [S28] product P [[S28] sinusoid]

721. [S28 <-> D28] diffusion P
   [S28] product P [[S28] sinusoid] ⇌ [D28] product P [[D28] disse]

722. [D27 <-> D28] diffusion P
   [D27] product P [[D27] disse] ⇌ [D28] product P [[D28] disse]

723. [S26 <-> S27] diffusion P
   [S26] product P [[S26] sinusoid] ⇌ [S27] product P [[S27] sinusoid]

724. [S27 <-> D27] diffusion P
   [S27] product P [[S27] sinusoid] ⇌ [D27] product P [[D27] disse]

725. [D26 <-> D27] diffusion P
   [D26] product P [[D26] disse] ⇌ [D27] product P [[D27] disse]

726. [S25 <-> S26] diffusion P
   [S25] product P [[S25] sinusoid] ⇌ [S26] product P [[S26] sinusoid]

727. [S26 <-> D26] diffusion P
   [S26] product P [[S26] sinusoid] ⇌ [D26] product P [[D26] disse]

728. [D25 <-> D26] diffusion P
   [D25] product P [[D25] disse] ⇌ [D26] product P [[D26] disse]

729. [S24 <-> S25] diffusion P
   [S24] product P [[S24] sinusoid] ⇌ [S25] product P [[S25] sinusoid]

730. [S25 <-> D25] diffusion P
   [S25] product P [[S25] sinusoid] ⇌ [D25] product P [[D25] disse]

731. [D24 <-> D25] diffusion P
   [D24] product P [[D24] disse] ⇌ [D25] product P [[D25] disse]

732. [S23 <-> S24] diffusion P
   [S23] product P [[S23] sinusoid] ⇌ [S24] product P [[S24] sinusoid]

733. [S24 <-> D24] diffusion P
   [S24] product P [[S24] sinusoid] ⇌ [D24] product P [[D24] disse]

734. [D23 <-> D24] diffusion P
   [D23] product P [[D23] disse] ⇌ [D24] product P [[D24] disse]

735. [S22 <-> S23] diffusion P
   [S22] product P [[S22] sinusoid] ⇌ [S23] product P [[S23] sinusoid]

736. [S23 <-> D23] diffusion P
   [S23] product P [[S23] sinusoid] ⇌ [D23] product P [[D23] disse]

737. [D22 <-> D23] diffusion P
   [D22] product P [[D22] disse] ⇌ [D23] product P [[D23] disse]

738. [S21 <-> S22] diffusion P
   [S21] product P [[S21] sinusoid] ⇌ [S22] product P [[S22] sinusoid]

739. [S22 <-> D22] diffusion P
   [S22] product P [[S22] sinusoid] ⇌ [D22] product P [[D22] disse]

740. [D21 <-> D22] diffusion P
   [D21] product P [[D21] disse] ⇌ [D22] product P [[D22] disse]

741. [S20 <-> S21] diffusion P
   [S20] product P [[S20] sinusoid] ⇌ [S21] product P [[S21] sinusoid]

742. [S21 <-> D21] diffusion P
   [S21] product P [[S21] sinusoid] ⇌ [D21] product P [[D21] disse]

743. [D20 <-> D21] diffusion P
   [D20] product P [[D20] disse] ⇌ [D21] product P [[D21] disse]

744. [S19 <-> S20] diffusion P
   [S19] product P [[S19] sinusoid] ⇌ [S20] product P [[S20] sinusoid]

745. [S20 <-> D20] diffusion P
   [S20] product P [[S20] sinusoid] ⇌ [D20] product P [[D20] disse]

746. [D19 <-> D20] diffusion P
   [D19] product P [[D19] disse] ⇌ [D20] product P [[D20] disse]

747. [S18 <-> S19] diffusion P
   [S18] product P [[S18] sinusoid] ⇌ [S19] product P [[S19] sinusoid]

748. [S19 <-> D19] diffusion P
   [S19] product P [[S19] sinusoid] ⇌ [D19] product P [[D19] disse]

749. [D18 <-> D19] diffusion P
   [D18] product P [[D18] disse] ⇌ [D19] product P [[D19] disse]

750. [S17 <-> S18] diffusion P
   [S17] product P [[S17] sinusoid] ⇌ [S18] product P [[S18] sinusoid]

751. [S18 <-> D18] diffusion P
   [S18] product P [[S18] sinusoid] ⇌ [D18] product P [[D18] disse]

752. [D17 <-> D18] diffusion P
   [D17] product P [[D17] disse] ⇌ [D18] product P [[D18] disse]

753. [S16 <-> S17] diffusion P
   [S16] product P [[S16] sinusoid] ⇌ [S17] product P [[S17] sinusoid]

754. [S17 <-> D17] diffusion P
   [S17] product P [[S17] sinusoid] ⇌ [D17] product P [[D17] disse]

755. [D16 <-> D17] diffusion P
   [D16] product P [[D16] disse] ⇌ [D17] product P [[D17] disse]

756. [S15 <-> S16] diffusion P
   [S15] product P [[S15] sinusoid] ⇌ [S16] product P [[S16] sinusoid]

757. [S16 <-> D16] diffusion P
   [S16] product P [[S16] sinusoid] ⇌ [D16] product P [[D16] disse]

758. [D15 <-> D16] diffusion P
   [D15] product P [[D15] disse] ⇌ [D16] product P [[D16] disse]

759. [S14 <-> S15] diffusion P
   [S14] product P [[S14] sinusoid] ⇌ [S15] product P [[S15] sinusoid]

760. [S15 <-> D15] diffusion P
   [S15] product P [[S15] sinusoid] ⇌ [D15] product P [[D15] disse]

761. [D14 <-> D15] diffusion P
   [D14] product P [[D14] disse] ⇌ [D15] product P [[D15] disse]

762. [S13 <-> S14] diffusion P
   [S13] product P [[S13] sinusoid] ⇌ [S14] product P [[S14] sinusoid]

763. [S14 <-> D14] diffusion P
   [S14] product P [[S14] sinusoid] ⇌ [D14] product P [[D14] disse]

764. [D13 <-> D14] diffusion P
   [D13] product P [[D13] disse] ⇌ [D14] product P [[D14] disse]

765. [S12 <-> S13] diffusion P
   [S12] product P [[S12] sinusoid] ⇌ [S13] product P [[S13] sinusoid]

766. [S13 <-> D13] diffusion P
   [S13] product P [[S13] sinusoid] ⇌ [D13] product P [[D13] disse]

767. [D12 <-> D13] diffusion P
   [D12] product P [[D12] disse] ⇌ [D13] product P [[D13] disse]

768. [S11 <-> S12] diffusion P
   [S11] product P [[S11] sinusoid] ⇌ [S12] product P [[S12] sinusoid]

769. [S12 <-> D12] diffusion P
   [S12] product P [[S12] sinusoid] ⇌ [D12] product P [[D12] disse]

770. [D11 <-> D12] diffusion P
   [D11] product P [[D11] disse] ⇌ [D12] product P [[D12] disse]

771. [S10 <-> S11] diffusion P
   [S10] product P [[S10] sinusoid] ⇌ [S11] product P [[S11] sinusoid]

772. [S11 <-> D11] diffusion P
   [S11] product P [[S11] sinusoid] ⇌ [D11] product P [[D11] disse]

773. [D10 <-> D11] diffusion P
   [D10] product P [[D10] disse] ⇌ [D11] product P [[D11] disse]

774. [S09 <-> S10] diffusion P
   [S09] product P [[S09] sinusoid] ⇌ [S10] product P [[S10] sinusoid]

775. [S10 <-> D10] diffusion P
   [S10] product P [[S10] sinusoid] ⇌ [D10] product P [[D10] disse]

776. [D09 <-> D10] diffusion P
   [D09] product P [[D09] disse] ⇌ [D10] product P [[D10] disse]

777. [S08 <-> S09] diffusion P
   [S08] product P [[S08] sinusoid] ⇌ [S09] product P [[S09] sinusoid]

778. [S09 <-> D09] diffusion P
   [S09] product P [[S09] sinusoid] ⇌ [D09] product P [[D09] disse]

779. [D08 <-> D09] diffusion P
   [D08] product P [[D08] disse] ⇌ [D09] product P [[D09] disse]

780. [S07 <-> S08] diffusion P
   [S07] product P [[S07] sinusoid] ⇌ [S08] product P [[S08] sinusoid]

781. [S08 <-> D08] diffusion P
   [S08] product P [[S08] sinusoid] ⇌ [D08] product P [[D08] disse]

782. [D07 <-> D08] diffusion P
   [D07] product P [[D07] disse] ⇌ [D08] product P [[D08] disse]

783. [S06 <-> S07] diffusion P
   [S06] product P [[S06] sinusoid] ⇌ [S07] product P [[S07] sinusoid]

784. [S07 <-> D07] diffusion P
   [S07] product P [[S07] sinusoid] ⇌ [D07] product P [[D07] disse]

785. [D06 <-> D07] diffusion P
   [D06] product P [[D06] disse] ⇌ [D07] product P [[D07] disse]

786. [S05 <-> S06] diffusion P
   [S05] product P [[S05] sinusoid] ⇌ [S06] product P [[S06] sinusoid]

787. [S06 <-> D06] diffusion P
   [S06] product P [[S06] sinusoid] ⇌ [D06] product P [[D06] disse]

788. [D05 <-> D06] diffusion P
   [D05] product P [[D05] disse] ⇌ [D06] product P [[D06] disse]

789. [S04 <-> S05] diffusion P
   [S04] product P [[S04] sinusoid] ⇌ [S05] product P [[S05] sinusoid]

790. [S05 <-> D05] diffusion P
   [S05] product P [[S05] sinusoid] ⇌ [D05] product P [[D05] disse]

791. [D04 <-> D05] diffusion P
   [D04] product P [[D04] disse] ⇌ [D05] product P [[D05] disse]

792. [S03 <-> S04] diffusion P
   [S03] product P [[S03] sinusoid] ⇌ [S04] product P [[S04] sinusoid]

793. [S04 <-> D04] diffusion P
   [S04] product P [[S04] sinusoid] ⇌ [D04] product P [[D04] disse]

794. [D03 <-> D04] diffusion P
   [D03] product P [[D03] disse] ⇌ [D04] product P [[D04] disse]

795. [S02 <-> S03] diffusion P
   [S02] product P [[S02] sinusoid] ⇌ [S03] product P [[S03] sinusoid]

796. [S03 <-> D03] diffusion P
   [S03] product P [[S03] sinusoid] ⇌ [D03] product P [[D03] disse]

797. [D02 <-> D03] diffusion P
   [D02] product P [[D02] disse] ⇌ [D03] product P [[D03] disse]

798. [S01 <-> S02] diffusion P
   [S01] product P [[S01] sinusoid] ⇌ [S02] product P [[S02] sinusoid]

799. [S02 <-> D02] diffusion P
   [S02] product P [[S02] sinusoid] ⇌ [D02] product P [[D02] disse]

800. [D01 <-> D02] diffusion P
   [D01] product P [[D01] disse] ⇌ [D02] product P [[D02] disse]

801. [PP <-> S01] diffusion P
   [PP] product P [[PP] periportal] ⇌ [S01] product P [[S01] sinusoid]

802. [S01 <-> D01] diffusion P
   [S01] product P [[S01] sinusoid] ⇌ [D01] product P [[D01] disse]

Subsystem: Transport